One subsystem of The Consensus Genome-Scale Metabolic Model of Yeast (hongzhonglu/digital_cell_course), a genome-scale metabolic model of Saccharomyces cerevisiae S288C: 20 reactions and 10 genes.

1. 2-aceto-2-hydroxybutanoate synthase, EC 2.2.1.6
   2-oxobutanoate + H+ + pyruvate → (S)-2-acetyl-2-hydroxybutanoate + carbon dioxide  (mitochondrion)
   Genes: (ILV6 [YCL009C] and ILV2 [YMR108W]) or ILV2 [YMR108W]
   Evidence: PMID 8972574

2. ketol-acid reductoisomerase (2-aceto-2-hydroxybutanoate), EC 1.1.1.86
   (S)-2-acetyl-2-hydroxybutanoate + H+ + NADPH → (2R,3R)-2,3-dihydroxy-3-methylpentanoate + NADP(+)  (mitochondrion)
   Genes: ILV5 [YLR355C]
   Evidence: PMID 3027658

3. dihydroxy-acid dehydratase (2,3-dihydroxy-3-methylpentanoate), EC 4.2.1.9
   (2R,3R)-2,3-dihydroxy-3-methylpentanoate → (S)-3-methyl-2-oxopentanoate + H2O  (mitochondrion)
   Genes: ILV3 [YJR016C]
   Evidence: PMID 14576278

4. isoleucine transaminase, EC 2.6.1.42
   2-oxoglutarate + L-isoleucine ⇌ (S)-3-methyl-2-oxopentanoate + L-glutamate  (mitochondrion)
   Genes: BAT1 [YHR208W]
   Evidence: PMID 8798704

5. leucine transaminase, EC 2.6.1.42
   2-oxoglutarate + L-leucine ⇌ 4-methyl-2-oxopentanoate + L-glutamate  (mitochondrion)
   Genes: BAT1 [YHR208W]
   Evidence: PMID 8798704

6. valine transaminase, mitochondiral, EC 2.6.1.42
   2-oxoglutarate + L-valine ⇌ 3-methyl-2-oxobutanoate + L-glutamate  (mitochondrion)
   Genes: BAT1 [YHR208W]
   Evidence: PMID 9748245

7. 2-isopropylmalate synthase, EC 2.3.3.13
   3-methyl-2-oxobutanoate + acetyl-CoA + H2O → 2-isopropylmalate + coenzyme A + H+  (mitochondrion)
   Genes: LEU4 [YNL104C]
   Evidence: PMID 6090272

8. 2-oxo-4-methyl-3-carboxypentanoate decarboxylation, EC 2.6.1.42
   (2S)-2-isopropyl-3-oxosuccinate + H+ → 4-methyl-2-oxopentanoate + carbon dioxide  (mitochondrion)

9. 3-isopropylmalate dehydratase, EC 4.2.1.33
   (2R,3S)-3-isopropylmalate ⇌ 2-isopropylmaleic acid + H2O  (cytoplasm)
   Genes: LEU1 [YGL009C]
   Evidence: PMID 3071717

10. 2-isopropylmalate hydratase, EC 4.2.1.33
   2-isopropylmaleic acid + H2O ⇌ 2-isopropylmalate  (cytoplasm)
   Genes: LEU1 [YGL009C]
   Evidence: PMID 3071717

11. 3-isopropylmalate dehydrogenase, EC 1.1.1.85
   (2R,3S)-3-isopropylmalate + NAD → (2S)-2-isopropyl-3-oxosuccinate + H+ + NADH  (cytoplasm)
   Genes: LEU2 [YCL018W]
   Evidence: PMID 6297759

12. 2-oxo-4-methyl-3-carboxypentanoate decarboxylation, EC 2.6.1.42
   (2S)-2-isopropyl-3-oxosuccinate + H+ → 4-methyl-2-oxopentanoate + carbon dioxide  (cytoplasm)

13. leucine transaminase, EC 2.6.1.42
   2-oxoglutarate + L-leucine ⇌ 4-methyl-2-oxopentanoate + L-glutamate  (cytoplasm)
   Genes: BAT2 [YJR148W]
   Evidence: PMID 9748245

14. isoleucine transaminase, EC 2.6.1.42
   2-oxoglutarate + L-isoleucine ⇌ (S)-3-methyl-2-oxopentanoate + L-glutamate  (cytoplasm)
   Genes: BAT2 [YJR148W]
   Evidence: PMID 8798704

15. valine transaminase, EC 2.6.1.42
   2-oxoglutarate + L-valine ⇌ 3-methyl-2-oxobutanoate + L-glutamate  (cytoplasm)
   Genes: BAT2 [YJR148W]
   Evidence: PMID 9748245

16. 2-isopropylmalate synthase, EC 2.3.3.13
   3-methyl-2-oxobutanoate + acetyl-CoA + H2O → 2-isopropylmalate + coenzyme A + H+  (cytoplasm)
   Genes: LEU4 [YNL104C] or LEU9 [YOR108W]
   Evidence: PMID 6090272

17. acetolactate synthase, EC 2.2.1.6
   H+ + 2 pyruvate → 2-acetyllactic acid + carbon dioxide  (mitochondrion)
   Genes: (ILV6 [YCL009C] and ILV2 [YMR108W]) or ILV2 [YMR108W]
   Evidence: PMID 8972574

18. acetohydroxy acid isomeroreductase, EC 1.1.1.86
   2-acetyllactic acid + H+ + NADPH → (R)-2,3-dihydroxy-3-methylbutanoate + NADP(+)  (mitochondrion)
   Genes: ILV5 [YLR355C]
   Evidence: PMID 8972574

19. dihydroxy-acid dehydratase (2,3-dihydroxy-3-methylbutanoate), EC 4.2.1.9
   (R)-2,3-dihydroxy-3-methylbutanoate → 3-methyl-2-oxobutanoate + H2O  (mitochondrion)
   Genes: ILV3 [YJR016C]
   Evidence: PMID 14576278

20. (2R,3S)-3-methylmalate:NAD+ oxidoreductase, EC 1.1.1.-, 1.1.1.85
   NAD + (2R,3S)-3-methylmalate → 2-oxobutanoate + carbon dioxide + NADH  (cytoplasm)
   Note: metabolites observed in metabolomics data (PR #156)

Subsystem: Valine, leucine and isoleucine metabolism